Xylene degradation in Desulfurobacterium thermolithotrophum (strain DSM 11699 / BSA)
Subsystem of Path2Models BMID000000141778, a genome-scale metabolic model of Desulfurobacterium thermolithotrophum (strain DSM 11699 / BSA). It holds 3 reactions and 2 genes.
The model assigns no subsystems; reactions are grouped by the KEGG pathway of their KEGG reaction, so a group may be only a fragment of its pathway. Arrows are two-way because the pipeline did not curate directions.

1. R05297, EC 4.2.1.132, 4.2.1.80
   2-Hydroxy-cis-hex-2,4-dienoate + H2O <=> 4-hydroxy-2-oxohexanoate  (intracellular)

2. R05298, EC 4.1.3.-, 4.1.3.39
   pyruvate + propanal <=> 4-hydroxy-2-oxohexanoate  (intracellular)
   Genes: MetaCyc_GHGF_189_MONOMER

3. acetaldehyde:NAD+ oxidoreductase (CoA-acetylating), EC 1.2.1.10
   H(+) + NADH(2-) + acetyl-CoA(4-) <=> CoA + acetaldehyde + NAD(+)  (intracellular)
   Genes: MetaCyc_GHGF_324_MONOMER